One subsystem of RECON4_modified (SysBioChalmers/EnzymeConstrained_humanModels), a genome-scale metabolic model of an organism or community that the file does not name: 44 reactions and 17 genes.

1. HMR_7501
   chondroitin sulfate A (GalNAc4S-GlcA) proteoglycan + H2O -> L-serine + chondroitin sulfate A (GalNAc4S-GlcA), free chain  (lysosome)

2. HMR_7502, EC 3.1.6.12
   chondroitin sulfate A (GalNAc4S-GlcA), free chain + H2O -> chondroitin sulfate A (GalNAc4S-GlcA), degradation product 1 + sulfate  (lysosome)
   Genes: ARSB

3. HMR_7504, EC 3.2.1.52
   chondroitin sulfate A (GalNAc4S-GlcA), degradation product 1 + H2O -> chondroitin sulfate A (GalNAc4S-GlcA), degradation product 2 + N-acetylgalactosamine  (lysosome)
   Genes: HEXB or HEXDC or HEXA

4. HMR_7505, EC 3.2.1.31
   chondroitin sulfate A (GalNAc4S-GlcA), degradation product 2 + H2O -> chondroitin sulfate A (GalNAc4S-GlcA), degradation product 3 + glucuronate  (lysosome)
   Genes: KL or GUSB

5. HMR_7506, EC 3.1.6.12
   chondroitin sulfate A (GalNAc4S-GlcA), degradation product 3 + H2O -> chondroitin sulfate A (GalNAc4S-GlcA), degradation product 4 + sulfate  (lysosome)
   Genes: ARSB

6. HMR_7507, EC 3.2.1.35, 3.2.1.52
   chondroitin sulfate A (GalNAc4S-GlcA), degradation product 4 + H2O -> chondroitin sulfate A (GalNAc4S-GlcA), degradation product 5 + N-acetylgalactosamine  (lysosome)
   Genes: HEXB or HYAL2 or HYAL4 or SPAM1 or HYAL1 or HEXDC or HYAL3 or HEXA

7. HMR_7508
   chondroitin sulfate A (GalNAc4S-GlcA), degradation product 5 + 4 H2O -> D-xylose + 2 galactose + glucuronate + sulfate  (lysosome)

8. HMR_7503, EC 3.2.1.35, 3.2.1.52
   chondroitin sulfate A (GalNAc4S-GlcA), free chain + 2 H2O -> chondroitin sulfate A (GalNAc4S-GlcA), degradation product 2 + N-acetylgalactosamine + sulfate  (lysosome)
   Genes: HEXB or HYAL2 or HYAL4 or SPAM1 or HYAL1 or HEXDC or HYAL3 or HEXA

9. HMR_7513
   chondroitin sulfate B - dermatan sulfate (IdoA2S-GalNAc4S) proteoglycan + H2O -> L-serine + chondroitin sulfate B - dermatan sulfate (IdoA2S-GalNAc4S), free chain  (lysosome)

10. HMR_7514, EC 3.1.6.12
   chondroitin sulfate B - dermatan sulfate (IdoA2S-GalNAc4S), free chain + H2O -> chondroitin sulfate B - dermatan sulfate (IdoA2S-GalNAc4S), degradation product 1 + sulfate  (lysosome)
   Genes: ARSB

11. HMR_7516, EC 3.2.1.52
   chondroitin sulfate B - dermatan sulfate (IdoA2S-GalNAc4S), degradation product 1 + H2O -> chondroitin sulfate B - dermatan sulfate (IdoA2S-GalNAc4S), degradation product 2 + N-acetylgalactosamine  (lysosome)
   Genes: HEXB or HEXDC or HEXA

12. HMR_7517, EC 3.1.6.13
   chondroitin sulfate B - dermatan sulfate (IdoA2S-GalNAc4S), degradation product 2 + H2O -> chondroitin sulfate B - dermatan sulfate (IdoA2S-GalNAc4S), degradation product 3 + sulfate  (lysosome)
   Genes: IDS

13. HMR_7518, EC 3.2.1.76
   chondroitin sulfate B - dermatan sulfate (IdoA2S-GalNAc4S), degradation product 3 + H2O -> chondroitin sulfate A (GalNAc4S-GlcA), degradation product 3 + L-iduronic acid  (lysosome)
   Genes: IDUA

14. HMR_7515, EC 3.2.1.35, 3.2.1.52
   chondroitin sulfate B - dermatan sulfate (IdoA2S-GalNAc4S), free chain + 2 H2O -> chondroitin sulfate B - dermatan sulfate (IdoA2S-GalNAc4S), degradation product 2 + N-acetylgalactosamine + sulfate  (lysosome)
   Genes: HEXB or HYAL2 or HYAL4 or SPAM1 or HYAL1 or HEXDC or HYAL3 or HEXA

15. HMR_7525
   chondroitin sulfate C (GalNAc6S-GlcA) proteoglycan + H2O -> L-serine + chondroitin sulfate C (GalNAc6S-GlcA), free chain  (lysosome)

16. HMR_7526, EC 3.1.6.4, 3.2.1.18, 3.2.1.23, 3.4.16.5
   chondroitin sulfate C (GalNAc6S-GlcA), free chain + H2O -> chondroitin sulfate C (GalNAc6S-GlcA), degradation product 1 + sulfate  (lysosome)
   Genes: CTSA or GALNS or GLB1 or NEU1

17. HMR_7528, EC 3.2.1.52
   chondroitin sulfate C (GalNAc6S-GlcA), degradation product 1 + H2O -> chondroitin sulfate C (GalNAc6S-GlcA), degradation product 2 + N-acetylgalactosamine  (lysosome)
   Genes: HEXB or HEXDC or HEXA

18. HMR_7529, EC 3.2.1.31
   chondroitin sulfate C (GalNAc6S-GlcA), degradation product 2 + H2O -> chondroitin sulfate C (GalNAc6S-GlcA), degradation product 3 + glucuronate  (lysosome)
   Genes: KL or GUSB

19. HMR_7530, EC 3.1.6.4, 3.2.1.18, 3.2.1.23, 3.4.16.5
   chondroitin sulfate C (GalNAc6S-GlcA), degradation product 3 + H2O -> chondroitin sulfate C (GalNAc6S-GlcA), degradation product 4 + sulfate  (lysosome)
   Genes: CTSA or GALNS or GLB1 or NEU1

20. HMR_7532, EC 3.2.1.52
   chondroitin sulfate C (GalNAc6S-GlcA), degradation product 4 + H2O -> chondroitin sulfate C (GalNAc6S-GlcA), degradation product 5 + N-acetylgalactosamine  (lysosome)
   Genes: HEXB or HEXDC or HEXA

21. HMR_7533
   chondroitin sulfate C (GalNAc6S-GlcA), degradation product 5 + 4 H2O -> D-xylose + 2 galactose + glucuronate + sulfate  (lysosome)

22. HMR_7531, EC 3.2.1.52
   chondroitin sulfate C (GalNAc6S-GlcA), degradation product 3 + 2 H2O -> chondroitin sulfate C (GalNAc6S-GlcA), degradation product 5 + N-acetylgalactosamine + sulfate  (lysosome)
   Genes: HEXB or HEXDC or HEXA

23. HMR_7527, EC 3.2.1.52
   chondroitin sulfate C (GalNAc6S-GlcA), free chain + 2 H2O -> chondroitin sulfate C (GalNAc6S-GlcA), degradation product 2 + N-acetylgalactosamine + sulfate  (lysosome)
   Genes: HEXB or HEXDC or HEXA

24. HMR_7541
   chondroitin sulfate D (GlcNAc6S-GlcA2S) proteoglycan + H2O -> L-serine + chondroitin sulfate D (GlcNAc6S-GlcA2S), free chain  (lysosome)

25. HMR_7542, EC 3.1.6.4, 3.2.1.18, 3.2.1.23, 3.4.16.5
   chondroitin sulfate D (GlcNAc6S-GlcA2S), free chain + H2O -> chondroitin sulfate D (GlcNAc6S-GlcA2S), degradation product 1 + sulfate  (lysosome)
   Genes: CTSA or GALNS or GLB1 or NEU1

26. HMR_7544, EC 3.2.1.52
   chondroitin sulfate D (GlcNAc6S-GlcA2S), degradation product 1 + H2O -> chondroitin sulfate D (GlcNAc6S-GlcA2S), degradation product 2 + N-acetylgalactosamine  (lysosome)
   Genes: HEXB or HEXDC or HEXA

27. HMR_7545
   chondroitin sulfate D (GlcNAc6S-GlcA2S), degradation product 2 + H2O -> chondroitin sulfate D (GlcNAc6S-GlcA2S), degradation product 3 + sulfate  (lysosome)

28. HMR_7546, EC 3.2.1.31
   chondroitin sulfate D (GlcNAc6S-GlcA2S), degradation product 3 + H2O -> chondroitin sulfate D (GlcNAc6S-GlcA2S), degradation product 4 + glucuronate  (lysosome)
   Genes: KL or GUSB

29. HMR_7547, EC 3.1.6.4, 3.2.1.18, 3.2.1.23, 3.4.16.5
   chondroitin sulfate D (GlcNAc6S-GlcA2S), degradation product 4 + H2O -> chondroitin sulfate D (GlcNAc6S-GlcA2S), degradation product 5 + sulfate  (lysosome)
   Genes: CTSA or GALNS or GLB1 or NEU1

30. HMR_7549, EC 3.2.1.52
   chondroitin sulfate D (GlcNAc6S-GlcA2S), degradation product 5 + H2O -> chondroitin sulfate D (GlcNAc6S-GlcA2S), degradation product 6 + N-acetylgalactosamine  (lysosome)
   Genes: HEXB or HEXDC or HEXA

31. HMR_7550
   chondroitin sulfate D (GlcNAc6S-GlcA2S), degradation product 6 + H2O -> chondroitin sulfate C (GalNAc6S-GlcA), degradation product 5 + sulfate  (lysosome)

32. HMR_7548, EC 3.2.1.52
   chondroitin sulfate D (GlcNAc6S-GlcA2S), degradation product 4 + 2 H2O -> chondroitin sulfate D (GlcNAc6S-GlcA2S), degradation product 6 + N-acetylgalactosamine + sulfate  (lysosome)
   Genes: HEXB or HEXDC or HEXA

33. HMR_7543, EC 3.2.1.52
   chondroitin sulfate D (GlcNAc6S-GlcA2S), free chain + 2 H2O -> chondroitin sulfate D (GlcNAc6S-GlcA2S), degradation product 2 + N-acetylgalactosamine + sulfate  (lysosome)
   Genes: HEXB or HEXDC or HEXA

34. HMR_7557
   chondroitin sulfate E (GalNAc4,6diS-GlcA) proteoglycan + H2O -> L-serine + chondroitin sulfate E (GalNAc4,6diS-GlcA), free chain  (lysosome)

35. HMR_7558, EC 3.1.6.12
   chondroitin sulfate E (GalNAc4,6diS-GlcA), free chain + H2O -> chondroitin sulfate E (GalNAc4,6diS-GlcA), degradation product 1 + sulfate  (lysosome)
   Genes: ARSB

36. HMR_7560, EC 3.1.6.4, 3.2.1.18, 3.2.1.23, 3.4.16.5
   chondroitin sulfate E (GalNAc4,6diS-GlcA), degradation product 1 + H2O -> chondroitin sulfate E (GalNAc4,6diS-GlcA), degradation product 2 + sulfate  (lysosome)
   Genes: CTSA or GALNS or GLB1 or NEU1

37. HMR_7561, EC 3.2.1.52
   chondroitin sulfate E (GalNAc4,6diS-GlcA), degradation product 2 + H2O -> chondroitin sulfate E (GalNAc4,6diS-GlcA), degradation product 3 + N-acetylgalactosamine  (lysosome)
   Genes: HEXB or HEXDC or HEXA

38. HMR_7562, EC 3.2.1.31
   chondroitin sulfate E (GalNAc4,6diS-GlcA), degradation product 3 + H2O -> chondroitin sulfate E (GalNAc4,6diS-GlcA), degradation product 4 + glucuronate  (lysosome)
   Genes: KL or GUSB

39. HMR_7563, EC 3.2.1.52
   chondroitin sulfate E (GalNAc4,6diS-GlcA), degradation product 4 + 3 H2O -> chondroitin sulfate E (GalNAc4,6diS-GlcA), degradation product 7 + N-acetylgalactosamine + 2 sulfate  (lysosome)
   Genes: HEXB or HEXDC or HEXA

40. HMR_7567
   chondroitin sulfate E (GalNAc4,6diS-GlcA), degradation product 7 + 5 H2O -> D-xylose + 2 galactose + glucuronate + 2 sulfate  (lysosome)

41. HMR_7564, EC 3.1.6.12
   chondroitin sulfate E (GalNAc4,6diS-GlcA), degradation product 4 + H2O -> chondroitin sulfate E (GalNAc4,6diS-GlcA), degradation product 5 + sulfate  (lysosome)
   Genes: ARSB

42. HMR_7565, EC 3.4.16.5, 3.2.1.35, 3.1.6.4, 3.2.1.23
   chondroitin sulfate E (GalNAc4,6diS-GlcA), degradation product 5 + H2O -> chondroitin sulfate E (GalNAc4,6diS-GlcA), degradation product 6 + sulfate  (lysosome)
   Genes: CTSA or HYAL2 or HYAL4 or SPAM1 or HYAL1 or GALNS or GLB1 or HYAL3

43. HMR_7566, EC 3.2.1.52
   chondroitin sulfate E (GalNAc4,6diS-GlcA), degradation product 6 + H2O -> chondroitin sulfate E (GalNAc4,6diS-GlcA), degradation product 7 + N-acetylgalactosamine  (lysosome)
   Genes: HEXB or HEXDC or HEXA

44. HMR_7559, EC 3.2.1.35, 3.2.1.52
   chondroitin sulfate E (GalNAc4,6diS-GlcA), free chain + 3 H2O -> chondroitin sulfate E (GalNAc4,6diS-GlcA), degradation product 3 + N-acetylgalactosamine + 2 sulfate  (lysosome)
   Genes: HEXB or HYAL2 or HYAL4 or SPAM1 or HYAL1 or HEXDC or HYAL3 or HEXA

Subsystem: Chondroitin sulfate degradation